Galactose metabolism in Saccharomyces cerevisiae S288C
Subsystem of Model Exported from COBRA Toolbox (hongzhonglu/yeast_GEM_multi_omics_analysis), a genome-scale metabolic model of Saccharomyces cerevisiae S288C. It holds 5 reactions and 2 genes.

- D-glucose 1-phosphate + H+ + UTP <=> diphosphate + UDP-D-glucose in the cytoplasm. UTP-glucose-1-phosphate uridylyltransferase, encoded by YHL012W or UGP1. MetaNetX ID curated (PR #220)
- ATP + D-tagatose => ADP + H+ + D-tagatofuranose 6-phosphate in the cytoplasm. ATP:D-tagatose 6-phosphotransferase, no gene assigned.
- D-tagatofuranose 6-phosphate <=> D-fructose 6-phosphate in the cytoplasm. D-tagatose 6-phosphate 4-epimerase, no gene assigned. added after the Biolog update (PR #149); D-tagatose_C Source
- H2O + stachyose => D-galactose + raffinose in the cytoplasm. a-galactosidase (stachyose), no gene assigned. metabolites observed in metabolomics data (PR #156)
- sucrose + stachyose => 2 raffinose in the cytoplasm. stachyose synthase, no gene assigned. metabolites observed in metabolomics data (PR #156)